One subsystem of Path2Models BMID000000141728, a genome-scale metabolic model of Methanosphaerula palustris (strain ATCC BAA-1556 / DSM 19958 / E1-9c): 9 reactions and 15 genes.
The model assigns no subsystems; reactions are grouped by the KEGG pathway of their KEGG reaction, so a group may be only a fragment of its pathway. Arrows are two-way because the pipeline did not curate directions.

reaction | equation | compartment | EC | gene rule | PMID
L-cysteine:[ThiI] sulfurtransferase | L-cysteine zwitterion + [Enzyme]-cysteine <=> L-alanine zwitterion + [Enzyme]-S-sulfanylcysteine | intracellular | 2.8.1.7 | MPAL_RS06860 or MPAL_RS08270 or nifS | -
R07461 | [Enzyme]-S-sulfanylcysteine + C15813 <=> C15814 | intracellular | - | thiI or MPAL_RS09655 | -
ATP:4-methyl-5-(2-hydroxyethyl)-thiazole 2-phosphotransferase | H(+) + ADP + 4-methyl-5-(2-phosphonatooxyethyl)thiazole(2-) <=> ATP + 5-(2-hydroxyethyl)-4-methylthiazole | intracellular | 2.7.1.50 | thiM or MetaCyc_GI2F_1737_MONOMER | -
ATP:4-amino-2-methyl-5-phosphomethylpyrimidine phosphotransferase | 2-Methyl-4-amino-5-hydroxymethylpyrimidine diphosphate + ADP <=> ATP + 4-amino-2-methyl-5-phosphonatomethylpyrimidine(2-) | intracellular | 2.7.4.7 | thiD or MetaCyc_GI2F_1286_MONOMER | -
ATP:4-amino-5-hydroxymethyl-2-methylpyrimidine 5-phosphotransferase | H(+) + ADP + 4-amino-2-methyl-5-phosphonatomethylpyrimidine(2-) <=> ATP + 4-amino-5-hydroxymethyl-2-methylpyrimidine | intracellular | 2.7.1.49 | thiD or MetaCyc_GI2F_1286_MONOMER | -
R03472 | 4-amino-5-hydroxymethyl-2-methylpyrimidine <=> 5-amino-1-(5-phosphonato-D-ribosyl)imidazol-3-ium | intracellular | - | thiC or thiC | -
2-methyl-4-amino-5-hydroxymethylpyrimidine-diphosphate:4-methyl-5-(2-phosphoethyl)-thiazole 2-methyl-4-aminopyridine-5-methenyltransferase | H(+) + 2-Methyl-4-amino-5-hydroxymethylpyrimidine diphosphate + 4-methyl-5-(2-phosphonatooxyethyl)thiazole(2-) <=> diphosphate(3-) + thiamine(1+) monophosphate(2-) | intracellular | 2.5.1.3 | thiE or MetaCyc_GI2F_1736_MONOMER | -
Thiamin diphosphate phosphohydrolase | H2O + Thiamine diphosphate <=> H(+) + thiamine(1+) monophosphate(2-) + phosphate | intracellular | 3.6.1.15 | MPAL_RS03680 or thiL | -
ATP:thiamin-phosphate phosphotransferase | ATP + thiamine(1+) monophosphate(2-) <=> ADP + Thiamine diphosphate | intracellular | 2.7.4.16 | thiL or MPAL_RS03680 or MetaCyc_GI2F_1229_MONOMER | -

Subsystem: Thiamine metabolism